Generated from BioCyc Pathway/Genome Database (SystemsBioinformatics/pub-data): siroheme biosynthesis
Organism: an organism or community that the file does not name
4 reactions and 1 gene.
The model file names no subsystems; reactions are grouped by the subsystem or pathway that their identifiers have in BiGG, VMH, KEGG or MetaCyc, so a group may be only a fragment of its pathway.

reaction | equation | compartment | EC | gene rule | PMID
S-adenosyl-L-methionine:uroporphyrinogen-III C-methyltransferase | S-adenosyl-L-methionine + uroporphyrinogen-III → H+ + S-adenosyl-L-homocysteine + precorrin-1 | CCO-CYTOSOL | - | BP1055 | -
S-adenosyl-L-methionine:precorrin-1 C-methyltransferase | S-adenosyl-L-methionine + precorrin-1 → S-adenosyl-L-homocysteine + precorrin-2 | CCO-CYTOSOL | - | BP1055 | -
S-Adenosyl-L-methionine:uroporphyrin-III C-methyltransferase | precorrin-2 + NAD+ → 2 H+ + sirohydrochlorin + NADH | CCO-CYTOSOL | 1.3.1.76 | BP1055 | -
S-Adenosyl-L-methionine:uroporphyrin-III C-methyltransferase | sirohydrochlorin + Fe2+ → 2 H+ + siroheme | CCO-CYTOSOL | 4.99.1.4 | BP1055 | -